A KEGG organism pathway
Organism: Salipiger sp. CCB-MM3 (Prokaryotes > Bacteria > Alphaproteobacteria > Salipiger) (part 1 of 3)
The steps and any description are KEGG's general ones. This genome's genes are matched to them by orthology.

Reaction sequence 1
Step 1: Pyruvate <=> (S)-2-Acetolactate. (S)-2-Acetolactate + CO2 <=> 2 Pyruvate (R00226, EC 2.2.1.6). Catalysed by acetolactate synthase I/II/III large subunit: AYJ57_00055, AYJ57_00110, AYJ57_13285, AYJ57_17260; acetolactate synthase I/III small subunit: AYJ57_00045.
Step 2: (S)-2-Acetolactate <=> 3-Hydroxy-3-methyl-2-oxobutanoic acid (R05071, EC 1.1.1.86). Catalysed by ketol-acid reductoisomerase: AYJ57_16940.
Step 3: 3-Hydroxy-3-methyl-2-oxobutanoic acid <=> (R)-2,3-Dihydroxy-3-methylbutanoate. (R)-2,3-Dihydroxy-3-methylbutanoate + NADP+ <=> 3-Hydroxy-3-methyl-2-oxobutanoic acid + NADPH + H+ (R04440, EC 1.1.1.86). Catalysed by ketol-acid reductoisomerase: AYJ57_16940.
* Alternative to steps 2-3: (S)-2-Acetolactate => (R)-2,3-Dihydroxy-3-methylbutanoate. (R)-2,3-Dihydroxy-3-methylbutanoate + NADP+ <=> (S)-2-Acetolactate + NADPH + H+ (R04439, EC 1.1.1.86). Catalysed by ketol-acid reductoisomerase: AYJ57_16940.
Step 4: (R)-2,3-Dihydroxy-3-methylbutanoate <=> 3-Methyl-2-oxobutanoic acid. (R)-2,3-Dihydroxy-3-methylbutanoate <=> 3-Methyl-2-oxobutanoic acid + H2O (R04441, EC 4.2.1.9). Catalysed by dihydroxy-acid dehydratase: AYJ57_18150.
Step 5: 3-Methyl-2-oxobutanoic acid <=> L-Valine. L-Valine + 2-Oxoglutarate <=> 3-Methyl-2-oxobutanoic acid + L-Glutamate (R01214, EC 2.6.1.42). Catalysed by branched-chain amino acid aminotransferase: AYJ57_04750, AYJ57_07635, AYJ57_14530.
Step 6: New starting compound: 2-Oxobutanoate <=> (S)-2-Aceto-2-hydroxybutanoate. Pyruvate + 2-Oxobutanoate <=> (S)-2-Aceto-2-hydroxybutanoate + CO2 (R08648, EC 2.2.1.6). Catalysed by acetolactate synthase I/II/III large subunit: AYJ57_00055, AYJ57_00110, AYJ57_13285, AYJ57_17260; acetolactate synthase I/III small subunit: AYJ57_00045.
Step 7: (S)-2-Aceto-2-hydroxybutanoate <=> (R)-3-Hydroxy-3-methyl-2-oxopentanoate (R05069, EC 1.1.1.86). Catalysed by ketol-acid reductoisomerase: AYJ57_16940.
Step 8: (R)-3-Hydroxy-3-methyl-2-oxopentanoate <=> (R)-2,3-Dihydroxy-3-methylpentanoate. (R)-2,3-Dihydroxy-3-methylpentanoate + NADP+ <=> (R)-3-Hydroxy-3-methyl-2-oxopentanoate + NADPH + H+ (R05068, EC 1.1.1.86). Catalysed by ketol-acid reductoisomerase: AYJ57_16940.
Step 9: (R)-2,3-Dihydroxy-3-methylpentanoate <=> (S)-3-Methyl-2-oxopentanoic acid. (R)-2,3-Dihydroxy-3-methylpentanoate <=> (S)-3-Methyl-2-oxopentanoic acid + H2O (R05070, EC 4.2.1.9). Catalysed by dihydroxy-acid dehydratase: AYJ57_18150.
Step 10: (S)-3-Methyl-2-oxopentanoic acid <=> L-Isoleucine. L-Isoleucine + 2-Oxoglutarate <=> (S)-3-Methyl-2-oxopentanoic acid + L-Glutamate (R02199, EC 2.6.1.42). Catalysed by branched-chain amino acid aminotransferase: AYJ57_04750, AYJ57_07635, AYJ57_14530.

Reaction sequence 2
Step 1: 5-Phospho-alpha-D-ribose 1-diphosphate <=> 1-(5-Phospho-D-ribosyl)-ATP. 1-(5-Phospho-D-ribosyl)-ATP + Diphosphate <=> ATP + 5-Phospho-alpha-D-ribose 1-diphosphate (R01071, EC 2.4.2.17). Catalysed by ATP phosphoribosyltransferase: AYJ57_14815; ATP phosphoribosyltransferase regulatory subunit: AYJ57_14810.
Step 2: 1-(5-Phospho-D-ribosyl)-ATP <=> Phosphoribosyl-AMP. 1-(5-Phospho-D-ribosyl)-ATP + H2O <=> Phosphoribosyl-AMP + Diphosphate (R04035, EC 3.6.1.31). Catalysed by phosphoribosyl-ATP pyrophosphohydrolase: AYJ57_10315.
Step 3: Phosphoribosyl-AMP <=> 5-(5-Phospho-D-ribosylaminoformimino)-1-(5-phosphoribosyl)-imidazole-4-carboxamide. Phosphoribosyl-AMP + H2O <=> 5-(5-Phospho-D-ribosylaminoformimino)-1-(5-phosphoribosyl)-imidazole-4-carboxamide (R04037, EC 3.5.4.19). Catalysed by phosphoribosyl-AMP cyclohydrolase: AYJ57_01995.
Step 4: 5-(5-Phospho-D-ribosylaminoformimino)-1-(5-phosphoribosyl)-imidazole-4-carboxamide <=> N-(5'-Phospho-D-1'-ribulosylformimino)-5-amino-1-(5''-phospho-D-ribosyl)-4-imidazolecarboxamide (R04640, EC 5.3.1.16). Catalysed by phosphoribosylformimino-5-aminoimidazole carboxamide ribotide isomerase: AYJ57_10360.
Step 5: N-(5'-Phospho-D-1'-ribulosylformimino)-5-amino-1-(5''-phospho-D-ribosyl)-4-imidazolecarboxamide <=> D-erythro-1-(Imidazol-4-yl)glycerol 3-phosphate. N-(5'-Phospho-D-1'-ribulosylformimino)-5-amino-1-(5''-phospho-D-ribosyl)-4-imidazolecarboxamide + L-Glutamine <=> D-erythro-1-(Imidazol-4-yl)glycerol 3-phosphate + 1-(5'-Phosphoribosyl)-5-amino-4-imidazolecarboxamide + L-Glutamate (R04558, EC 4.3.2.10). Catalysed by imidazole glycerol-phosphate synthase subunit HisF: AYJ57_10320; imidazole glycerol-phosphate synthase subunit HisH: AYJ57_10365.
Step 6: D-erythro-1-(Imidazol-4-yl)glycerol 3-phosphate <=> 3-(Imidazol-4-yl)-2-oxopropyl phosphate. D-erythro-1-(Imidazol-4-yl)glycerol 3-phosphate <=> 3-(Imidazol-4-yl)-2-oxopropyl phosphate + H2O (R03457, EC 4.2.1.19). Catalysed by imidazoleglycerol-phosphate dehydratase: AYJ57_10370.
Step 7: 3-(Imidazol-4-yl)-2-oxopropyl phosphate <=> L-Histidinol phosphate. L-Histidinol phosphate + 2-Oxoglutarate <=> 3-(Imidazol-4-yl)-2-oxopropyl phosphate + L-Glutamate (R03243, EC 2.6.1.9). Catalysed by histidinol-phosphate aminotransferase: AYJ57_03650, AYJ57_08105.
Step 8: L-Histidinol phosphate <=> L-Histidinol. L-Histidinol phosphate + H2O <=> L-Histidinol + Orthophosphate (R03013, EC 3.1.3.15). Catalysed by histidinol-phosphatase: AYJ57_18910.
Step 9: L-Histidinol <=> L-Histidinal. L-Histidinol + NAD+ <=> L-Histidinal + NADH + H+ (R03012, EC 1.1.1.23). Catalysed by histidinol dehydrogenase: AYJ57_03980.
Step 10: L-Histidinal <=> L-Histidine. L-Histidinal + H2O + NAD+ <=> L-Histidine + NADH + H+ (R01163, EC 1.1.1.23). Catalysed by histidinol dehydrogenase: AYJ57_03980.

Reaction sequence 3
Step 1: D-Glyceraldehyde 3-phosphate + Pyruvate <=> 1-Deoxy-D-xylulose 5-phosphate. Pyruvate + D-Glyceraldehyde 3-phosphate <=> 1-Deoxy-D-xylulose 5-phosphate + CO2 (R05636, EC 2.2.1.7). Catalysed by 1-deoxy-D-xylulose-5-phosphate synthase: AYJ57_04720.
Step 2: 1-Deoxy-D-xylulose 5-phosphate <=> 2-C-Methyl-D-erythritol 4-phosphate. 2-C-Methyl-D-erythritol 4-phosphate + NADP+ <=> 1-Deoxy-D-xylulose 5-phosphate + NADPH + H+ (R05688, EC 1.1.1.267). Catalysed by 1-deoxy-D-xylulose-5-phosphate reductoisomerase: AYJ57_00895.
Step 3: 2-C-Methyl-D-erythritol 4-phosphate <=> 4-(Cytidine 5'-diphospho)-2-C-methyl-D-erythritol. 2-C-Methyl-D-erythritol 4-phosphate + CTP <=> 4-(Cytidine 5'-diphospho)-2-C-methyl-D-erythritol + Diphosphate (R05633, EC 2.7.7.60). Catalysed by 2-C-methyl-D-erythritol 4-phosphate cytidylyltransferase / 2-C-methyl-D-erythritol 2,4-cyclodiphosphate synthase: AYJ57_01865.
Step 4: 4-(Cytidine 5'-diphospho)-2-C-methyl-D-erythritol <=> 2-Phospho-4-(cytidine 5'-diphospho)-2-C-methyl-D-erythritol. 4-(Cytidine 5'-diphospho)-2-C-methyl-D-erythritol + ATP <=> 2-Phospho-4-(cytidine 5'-diphospho)-2-C-methyl-D-erythritol + ADP (R05634, EC 2.7.1.148). Catalysed by 4-diphosphocytidyl-2-C-methyl-D-erythritol kinase: AYJ57_09690.
Step 5: 2-Phospho-4-(cytidine 5'-diphospho)-2-C-methyl-D-erythritol <=> 2-C-Methyl-D-erythritol 2,4-cyclodiphosphate. 2-Phospho-4-(cytidine 5'-diphospho)-2-C-methyl-D-erythritol <=> 2-C-Methyl-D-erythritol 2,4-cyclodiphosphate + CMP (R05637, EC 4.6.1.12). Catalysed by 2-C-methyl-D-erythritol 4-phosphate cytidylyltransferase / 2-C-methyl-D-erythritol 2,4-cyclodiphosphate synthase: AYJ57_01865.
Step 6: 2-C-Methyl-D-erythritol 2,4-cyclodiphosphate <=> 1-Hydroxy-2-methyl-2-butenyl 4-diphosphate. 2-C-Methyl-D-erythritol 2,4-cyclodiphosphate + 2 Reduced ferredoxin <=> 1-Hydroxy-2-methyl-2-butenyl 4-diphosphate + H2O + 2 Oxidized ferredoxin (R08689, EC 1.17.7.1). Catalysed by (E)-4-hydroxy-3-methylbut-2-enyl-diphosphate synthase: AYJ57_12035. Alternatively: 1-Hydroxy-2-methyl-2-butenyl 4-diphosphate + H2O + Oxidized flavodoxin <=> 2-C-Methyl-D-erythritol 2,4-cyclodiphosphate + Reduced flavodoxin (R10859, EC 1.17.7.3). Catalysed by (E)-4-hydroxy-3-methylbut-2-enyl-diphosphate synthase: AYJ57_12035.
Step 7: 1-Hydroxy-2-methyl-2-butenyl 4-diphosphate <=> Isopentenyl diphosphate. 1-Hydroxy-2-methyl-2-butenyl 4-diphosphate + 2 Reduced ferredoxin + 2 H+ <=> Isopentenyl diphosphate + 2 Oxidized ferredoxin + H2O (R05884, EC 1.17.7.4). Catalysed by 4-hydroxy-3-methylbut-2-en-1-yl diphosphate reductase: ispH (AYJ57_08595).
Step 8: Isopentenyl diphosphate <=> Dimethylallyl diphosphate (R01123, EC 5.3.3.2). Catalysed by isopentenyl-diphosphate Delta-isomerase: AYJ57_07760.

Reaction sequence 4
Step 1: Phosphoenolpyruvate + D-Erythrose 4-phosphate <=> 2-Dehydro-3-deoxy-D-arabino-heptonate 7-phosphate. Phosphoenolpyruvate + D-Erythrose 4-phosphate + H2O <=> 2-Dehydro-3-deoxy-D-arabino-heptonate 7-phosphate + Orthophosphate (R01826, EC 2.5.1.54). Catalysed by 3-deoxy-7-phosphoheptulonate synthase: AYJ57_01135.
Step 2: 2-Dehydro-3-deoxy-D-arabino-heptonate 7-phosphate <=> 3-Dehydroquinate. 2-Dehydro-3-deoxy-D-arabino-heptonate 7-phosphate <=> 3-Dehydroquinate + Orthophosphate (R03083, EC 4.2.3.4). Catalysed by 3-dehydroquinate synthase: AYJ57_02110, AYJ57_22375.
Step 3: 3-Dehydroquinate <=> 3-Dehydroshikimate. 3-Dehydroquinate <=> 3-Dehydroshikimate + H2O (R03084, EC 4.2.1.10). Catalysed by 3-dehydroquinate dehydratase II: AYJ57_01005.
Step 4: 3-Dehydroshikimate <=> Shikimate. Shikimate + NADP+ <=> 3-Dehydroshikimate + NADPH + H+ (R02413, EC 1.1.1.25). Catalysed by shikimate dehydrogenase: AYJ57_07720.
Step 5: Shikimate <=> Shikimate 3-phosphate. ATP + Shikimate <=> ADP + Shikimate 3-phosphate (R02412, EC 2.7.1.71). Catalysed by shikimate kinase: AYJ57_02115.
Step 6: Shikimate 3-phosphate <=> 5-O-(1-Carboxyvinyl)-3-phosphoshikimate. Phosphoenolpyruvate + Shikimate 3-phosphate <=> Orthophosphate + 5-O-(1-Carboxyvinyl)-3-phosphoshikimate (R03460, EC 2.5.1.19). Catalysed by 3-phosphoshikimate 1-carboxyvinyltransferase: AYJ57_16980.
Step 7: 5-O-(1-Carboxyvinyl)-3-phosphoshikimate <=> Chorismate. 5-O-(1-Carboxyvinyl)-3-phosphoshikimate <=> Chorismate + Orthophosphate (R01714, EC 4.2.3.5). Catalysed by chorismate synthase: AYJ57_05660.

Reaction sequence 5
Step 1: Chorismate <=> Anthranilate. Chorismate + Ammonia <=> Anthranilate + Pyruvate + H2O (R00985, EC 4.1.3.27). Catalysed by anthranilate synthase component I: AYJ57_01255; anthranilate synthase component II: AYJ57_01310. Alternatively: Chorismate + L-Glutamine <=> Anthranilate + Pyruvate + L-Glutamate (R00986, EC 4.1.3.27). Catalysed by anthranilate synthase component I: AYJ57_01255; anthranilate synthase component II: AYJ57_01310.
Step 2: Anthranilate <=> N-(5-Phospho-D-ribosyl)anthranilate. N-(5-Phospho-D-ribosyl)anthranilate + Diphosphate <=> Anthranilate + 5-Phospho-alpha-D-ribose 1-diphosphate (R01073, EC 2.4.2.18). Catalysed by anthranilate phosphoribosyltransferase: AYJ57_01315.
Step 3: N-(5-Phospho-D-ribosyl)anthranilate <=> 1-(2-Carboxyphenylamino)-1-deoxy-D-ribulose 5-phosphate (R03509, EC 5.3.1.24). Catalysed by phosphoribosylanthranilate isomerase: AYJ57_15035.
Step 4: 1-(2-Carboxyphenylamino)-1-deoxy-D-ribulose 5-phosphate <=> Indoleglycerol phosphate. 1-(2-Carboxyphenylamino)-1-deoxy-D-ribulose 5-phosphate <=> Indoleglycerol phosphate + CO2 + H2O (R03508, EC 4.1.1.48). Catalysed by indole-3-glycerol phosphate synthase: AYJ57_01325.
Step 5: Indoleglycerol phosphate <=> L-Tryptophan. L-Serine + Indoleglycerol phosphate <=> L-Tryptophan + D-Glyceraldehyde 3-phosphate + H2O (R02722, EC 4.2.1.20). Catalysed by tryptophan synthase alpha chain: trpA (AYJ57_10765); tryptophan synthase beta chain: AYJ57_14570.

Reaction sequence 6
Step 1: D-Glucose 1-phosphate <=> ADP-glucose. ATP + D-Glucose 1-phosphate <=> Diphosphate + ADP-glucose (R00948, EC 2.7.7.27). Catalysed by glucose-1-phosphate adenylyltransferase: AYJ57_00675, AYJ57_24380.
Step 2: ADP-glucose <=> Amylose. ADP-glucose + Amylose <=> ADP + Amylose (R02421, EC 2.4.1.21). Catalysed by starch synthase: AYJ57_00670.
Step 3: Amylose <=> Starch (R02110, EC 2.4.1.18). Catalysed by 1,4-alpha-glucan branching enzyme: AYJ57_00680, AYJ57_09210.
Step 4: Starch <=> Maltodextrin. Starch + n H2O <=> (n+1) Maltodextrin (R11261, EC 3.2.1.68). Catalysed by isoamylase: AYJ57_00665, AYJ57_24375.
Step 5: Maltodextrin <=> 1-alpha-D-[(1->4)-alpha-D-Glucosyl](n-1)-alpha-D-glucopyranoside (R01824, EC 5.4.99.15). Catalysed by (1->4)-alpha-D-glucan 1-alpha-D-glucosylmutase: AYJ57_24365.
Step 6: 1-alpha-D-[(1->4)-alpha-D-Glucosyl](n-1)-alpha-D-glucopyranoside <=> alpha,alpha-Trehalose. 1-alpha-D-[(1->4)-alpha-D-Glucosyl](n-1)-alpha-D-glucopyranoside + H2O <=> alpha,alpha-Trehalose + Maltodextrin (R11256, EC 3.2.1.141). Catalysed by maltooligosyltrehalose trehalohydrolase: AYJ57_24370.

Reaction sequence 7
Step 1: 3-Methyl-2-oxobutanoic acid + Acetyl-CoA <=> alpha-Isopropylmalate. alpha-Isopropylmalate + CoA <=> Acetyl-CoA + 3-Methyl-2-oxobutanoic acid + H2O (R01213, EC 2.3.3.13). Catalysed by 2-isopropylmalate synthase: AYJ57_03085, AYJ57_07285.
Step 2: alpha-Isopropylmalate <=> (2R,3S)-3-Isopropylmalate. alpha-Isopropylmalate <=> 2-Isopropylmaleate + H2O (R03968, EC 4.2.1.33). Catalysed by 3-isopropylmalate/(R)-2-methylmalate dehydratase large subunit: AYJ57_07985; 3-isopropylmalate/(R)-2-methylmalate dehydratase small subunit: AYJ57_07980. Then: (2R,3S)-3-Isopropylmalate <=> 2-Isopropylmaleate + H2O (R04001, EC 4.2.1.33). Catalysed by 3-isopropylmalate/(R)-2-methylmalate dehydratase large subunit: AYJ57_07985; 3-isopropylmalate/(R)-2-methylmalate dehydratase small subunit: AYJ57_07980.
Step 3: (2R,3S)-3-Isopropylmalate => 4-Methyl-2-oxopentanoate. (2R,3S)-3-Isopropylmalate + NAD+ <=> (2S)-2-Isopropyl-3-oxosuccinate + NADH + H+ (R04426, EC 1.1.1.85). Catalysed by 3-isopropylmalate dehydrogenase: AYJ57_07955. Then: 4-Methyl-2-oxopentanoate + CO2 <=> (2S)-2-Isopropyl-3-oxosuccinate (R01652). Non-enzymatic.

Reaction sequence 8
Step 1: L-Serine <=> O-Acetyl-L-serine. L-Serine + Acetyl-CoA <=> O-Acetyl-L-serine + CoA (R00586, EC 2.3.1.30). Catalysed by serine O-acetyltransferase: AYJ57_13655, AYJ57_19245.
Step 2: O-Acetyl-L-serine + Hydrogen sulfide <=> L-Cysteine. O-Acetyl-L-serine + Hydrogen sulfide <=> L-Cysteine + Acetate (R00897, EC 2.5.1.47). Catalysed by cysteine synthase: AYJ57_00505, AYJ57_11180.

Reaction sequence 9 (genes listed for only part of it)
Step 1: Dimethylallyl diphosphate + Isopentenyl diphosphate <=> Geranyl diphosphate. Dimethylallyl diphosphate + Isopentenyl diphosphate <=> Diphosphate + Geranyl diphosphate (R01658, EC 2.5.1.1). Catalysed by farnesyl diphosphate synthase: AYJ57_04725.
Step 2: Geranyl diphosphate + Isopentenyl diphosphate <=> trans,trans-Farnesyl diphosphate. Geranyl diphosphate + Isopentenyl diphosphate <=> Diphosphate + trans,trans-Farnesyl diphosphate (R02003, EC 2.5.1.10). Catalysed by farnesyl diphosphate synthase: AYJ57_04725.
Step 3: trans,trans-Farnesyl diphosphate + Isopentenyl diphosphate <=> Geranylgeranyl diphosphate. Reaction R02061. No gene is listed for this step.

Reaction sequence 10 (genes listed for only part of it)
Step 1: L-Glutamate <=> L-Glutamyl-tRNA(Glu). tRNA(Glu) + L-Glutamate + ATP <=> L-Glutamyl-tRNA(Glu) + Diphosphate + AMP (R05578, EC 6.1.1.17). Catalysed by glutamyl-tRNA synthetase: AYJ57_01350, AYJ57_08225.
Step 2: L-Glutamyl-tRNA(Glu) <=> (S)-4-Amino-5-oxopentanoate. Reaction R04109. No gene is listed for this step.
Step 3: (S)-4-Amino-5-oxopentanoate <=> 5-Aminolevulinate. 5-Aminolevulinate <=> (S)-4-Amino-5-oxopentanoate (R02272, EC 5.4.3.8). Catalysed by glutamate-1-semialdehyde 2,1-aminomutase: AYJ57_17420.
Step 4: 5-Aminolevulinate <=> Porphobilinogen. 2 5-Aminolevulinate <=> Porphobilinogen + 2 H2O (R00036, EC 4.2.1.24). Catalysed by porphobilinogen synthase: AYJ57_12435.
Step 5: Porphobilinogen <=> Hydroxymethylbilane. 4 Porphobilinogen + H2O <=> Hydroxymethylbilane + 4 Ammonia (R00084, EC 2.5.1.61). Catalysed by hydroxymethylbilane synthase: AYJ57_14430.
Step 6: Hydroxymethylbilane <=> Uroporphyrinogen III. Hydroxymethylbilane <=> Uroporphyrinogen III + H2O (R03165, EC 4.2.1.75). Catalysed by uroporphyrinogen-III synthase: AYJ57_07345.
Step 7: Uroporphyrinogen III <=> Coproporphyrinogen III. Uroporphyrinogen III <=> Coproporphyrinogen III + 4 CO2 (R03197, EC 4.1.1.37). Catalysed by uroporphyrinogen decarboxylase: AYJ57_14425.
Step 8: Coproporphyrinogen III <=> Protoporphyrinogen IX. Coproporphyrinogen III + Oxygen <=> Protoporphyrinogen IX + 2 CO2 + 2 H2O (R03220, EC 1.3.3.3). Catalysed by coproporphyrinogen III oxidase: AYJ57_05915. Alternatively: Coproporphyrinogen III + 2 S-Adenosyl-L-methionine <=> Protoporphyrinogen IX + 2 CO2 + 2 L-Methionine + 2 5'-Deoxyadenosine (R06895, EC 1.3.98.3). Catalysed by oxygen-independent coproporphyrinogen III oxidase: AYJ57_04255.
Step 9: Protoporphyrinogen IX => Protoporphyrin. Protoporphyrinogen IX + 3 Quinone <=> Protoporphyrin + 3 Hydroquinone (R09489, EC 1.3.5.3). Catalysed by menaquinone-dependent protoporphyrinogen oxidase: AYJ57_20435. Alternatively: Protoporphyrinogen IX + 3 Acceptor <=> Protoporphyrin + 3 Reduced acceptor (R12605, EC 1.3.99.-). Catalysed by protoporphyrinogen IX oxidase: AYJ57_07065.
Step 10: Protoporphyrin <=> Heme. Protoporphyrin + Fe2+ <=> Heme + 2 H+ (R00310, EC 4.98.1.1). Catalysed by protoporphyrin/coproporphyrin ferrochelatase: hemH (AYJ57_07530).

Reaction sequence 11 (genes listed for only part of it)
Step 1: D-Ribulose 1,5-bisphosphate <=> 2-Phosphoglycolate + 3-Phospho-D-glycerate. D-Ribulose 1,5-bisphosphate + Oxygen <=> 3-Phospho-D-glycerate + 2-Phosphoglycolate (R03140, EC 4.1.1.39). Catalysed by ribulose-bisphosphate carboxylase large chain: rbcL (AYJ57_18275); ribulose-bisphosphate carboxylase small chain: AYJ57_18270.
Step 2: 2-Phosphoglycolate <=> Glycolate. 2-Phosphoglycolate + H2O <=> Glycolate + Orthophosphate (R01334, EC 3.1.3.18). Catalysed by phosphoglycolate phosphatase: AYJ57_02915, AYJ57_06245, AYJ57_14690, AYJ57_15290.
Step 3: Glycolate + Oxygen <=> Glyoxylate + Hydrogen peroxide (R00475, EC 1.1.3.15). Catalysed by glycolate dehydrogenase FAD-linked subunit: AYJ57_07070; glycolate dehydrogenase FAD-binding subunit: AYJ57_07075; glycolate dehydrogenase iron-sulfur subunit: AYJ57_07080.
Step 4: Hydrogen peroxide <=> Oxygen. 2 Hydrogen peroxide <=> Oxygen + 2 H2O (R00009, EC 1.11.1.6). Catalysed by catalase: AYJ57_02290.
Step 5: From the product of step 3: Glyoxylate + L-Glutamate <=> 2-Oxoglutarate + Glycine. Glycine + 2-Oxoglutarate <=> Glyoxylate + L-Glutamate (R00372, EC 2.6.1.44, 2.6.1.-). Catalysed by alanine-glyoxylate transaminase / serine-glyoxylate transaminase / serine-pyruvate transaminase: AYJ57_03660, AYJ57_16075; 2-aminoadipate transaminase: AYJ57_19130.
* Alternative to step 5: Glyoxylate => Glycine. L-Alanine + Glyoxylate <=> Pyruvate + Glycine (R00369, EC 2.6.1.44, 2.6.1.-). Catalysed by alanine-glyoxylate transaminase / serine-glyoxylate transaminase / serine-pyruvate transaminase: AYJ57_03660, AYJ57_16075; 2-aminoadipate transaminase: AYJ57_19130.
Step 6: Glycine <=> L-Serine. 5,10-Methylenetetrahydrofolate + Glycine + H2O <=> Tetrahydrofolate + L-Serine (R00945, EC 2.1.2.1). Catalysed by glycine hydroxymethyltransferase: glyA (AYJ57_16470), glyA (AYJ57_19370), AYJ57_25215.
Step 7: L-Serine + Glyoxylate <=> Hydroxypyruvate + Glycine (R00588, EC 2.6.1.45). Catalysed by alanine-glyoxylate transaminase / serine-glyoxylate transaminase / serine-pyruvate transaminase: AYJ57_03660, AYJ57_16075.
Step 8: Hydroxypyruvate <=> D-Glycerate. D-Glycerate + NAD+ <=> Hydroxypyruvate + NADH + H+ (R01388, EC 1.1.1.26, 1.1.1.81). Catalysed by glyoxylate reductase: AYJ57_07295; glyoxylate/hydroxypyruvate reductase: AYJ57_04395, AYJ57_10970, AYJ57_18755, AYJ57_24795. Alternatively: D-Glycerate + NADP+ <=> Hydroxypyruvate + NADPH + H+ (R01392, EC 1.1.1.79, 1.1.1.81). Catalysed by glyoxylate/hydroxypyruvate reductase: AYJ57_04395, AYJ57_10970, AYJ57_18755, AYJ57_24795.
Step 9: D-Glycerate <=> 3-Phospho-D-glycerate. Reaction R01514. No gene is listed for this step.
Step 10: From the product of step 7: Glycine <=> Ammonia. Glycine + Tetrahydrofolate + NAD+ <=> 5,10-Methylenetetrahydrofolate + Ammonia + CO2 + NADH + H+ (R01221, EC 1.4.1.27). Catalysed by glycine cleavage system P protein (glycine dehydrogenase): AYJ57_08195; dihydrolipoyl dehydrogenase: AYJ57_03000, AYJ57_04615, AYJ57_22990; glycine cleavage system T protein (aminomethyltransferase): gcvT (AYJ57_08205); glycine cleavage system H protein: AYJ57_08200.

Reaction sequence 12 (genes listed for only part of it)
Step 1: GTP <=> 2,5-Diamino-6-(5-phospho-D-ribosylamino)pyrimidin-4(3H)-one. GTP + 4 H2O <=> Formate + 2,5-Diamino-6-(5-phospho-D-ribosylamino)pyrimidin-4(3H)-one + 2 Orthophosphate (R00425, EC 3.5.4.25). Catalysed by GTP cyclohydrolase II: AYJ57_04790; 3,4-dihydroxy 2-butanone 4-phosphate synthase / GTP cyclohydrolase II: AYJ57_10525.
Step 2: 2,5-Diamino-6-(5-phospho-D-ribosylamino)pyrimidin-4(3H)-one <=> 5-Amino-6-(5'-phosphoribosylamino)uracil. 2,5-Diamino-6-(5-phospho-D-ribosylamino)pyrimidin-4(3H)-one + H2O <=> 5-Amino-6-(5'-phosphoribosylamino)uracil + Ammonia (R03459, EC 3.5.4.26). Catalysed by diaminohydroxyphosphoribosylaminopyrimidine deaminase / 5-amino-6-(5-phosphoribosylamino)uracil reductase: AYJ57_04195.
Step 3: 5-Amino-6-(5'-phosphoribosylamino)uracil <=> 5-Amino-6-(5'-phospho-D-ribitylamino)uracil. 5-Amino-6-(5'-phospho-D-ribitylamino)uracil + NADP+ <=> 5-Amino-6-(5'-phosphoribosylamino)uracil + NADPH + H+ (R03458, EC 1.1.1.193). Catalysed by diaminohydroxyphosphoribosylaminopyrimidine deaminase / 5-amino-6-(5-phosphoribosylamino)uracil reductase: AYJ57_04195.
Step 4: 5-Amino-6-(5'-phospho-D-ribitylamino)uracil <=> 5-Amino-6-(1-D-ribitylamino)uracil. Reaction R07280. No gene is listed for this step.
Step 5: New starting compound: D-Ribulose 5-phosphate <=> L-3,4-Dihydroxybutan-2-one 4-phosphate. D-Ribulose 5-phosphate <=> L-3,4-Dihydroxybutan-2-one 4-phosphate + Formate (R07281, EC 4.1.99.12). Catalysed by 3,4-dihydroxy 2-butanone 4-phosphate synthase / GTP cyclohydrolase II: AYJ57_10525.
Step 6: 5-Amino-6-(1-D-ribitylamino)uracil + L-3,4-Dihydroxybutan-2-one 4-phosphate <=> 6,7-Dimethyl-8-(D-ribityl)lumazine. 5-Amino-6-(1-D-ribitylamino)uracil + L-3,4-Dihydroxybutan-2-one 4-phosphate <=> 6,7-Dimethyl-8-(D-ribityl)lumazine + 2 H2O + Orthophosphate (R04457, EC 2.5.1.78). Catalysed by 6,7-dimethyl-8-ribityllumazine synthase: AYJ57_10530.
Step 7: 6,7-Dimethyl-8-(D-ribityl)lumazine <=> Riboflavin. 2 6,7-Dimethyl-8-(D-ribityl)lumazine <=> Riboflavin + 5-Amino-6-(1-D-ribitylamino)uracil (R00066, EC 2.5.1.9). Catalysed by riboflavin synthase: AYJ57_03850.
Step 8: Riboflavin <=> FMN. ATP + Riboflavin <=> ADP + FMN (R00549, EC 2.7.1.26). Catalysed by riboflavin kinase / FMN adenylyltransferase: AYJ57_06675.
Step 9: FMN <=> FAD. ATP + FMN <=> Diphosphate + FAD (R00161, EC 2.7.7.2). Catalysed by riboflavin kinase / FMN adenylyltransferase: AYJ57_06675.

Reaction sequence 13 (genes listed for only part of it)
Step 1: L-Aspartate <=> 4-Phospho-L-aspartate. ATP + L-Aspartate <=> ADP + 4-Phospho-L-aspartate (R00480, EC 2.7.2.4). Catalysed by aspartate kinase: AYJ57_10480, AYJ57_22525.
Step 2: 4-Phospho-L-aspartate <=> L-Aspartate 4-semialdehyde. L-Aspartate 4-semialdehyde + Orthophosphate + NADP+ <=> 4-Phospho-L-aspartate + NADPH + H+ (R02291, EC 1.2.1.11). Catalysed by aspartate-semialdehyde dehydrogenase: AYJ57_08770.
Step 3: L-Aspartate 4-semialdehyde <=> (2S,4S)-4-Hydroxy-2,3,4,5-tetrahydrodipicolinate. L-Aspartate 4-semialdehyde + Pyruvate <=> (2S,4S)-4-Hydroxy-2,3,4,5-tetrahydrodipicolinate + H2O (R10147, EC 4.3.3.7). Catalysed by 4-hydroxy-tetrahydrodipicolinate synthase: AYJ57_16585, AYJ57_19805, AYJ57_19870, AYJ57_19875, AYJ57_23485, AYJ57_23535, AYJ57_24620.
Step 4: (2S,4S)-4-Hydroxy-2,3,4,5-tetrahydrodipicolinate <=> 2,3,4,5-Tetrahydrodipicolinate. 2,3,4,5-Tetrahydrodipicolinate + NAD+ + H2O <=> (2S,4S)-4-Hydroxy-2,3,4,5-tetrahydrodipicolinate + NADH + H+ (R04198, EC 1.17.1.8). Catalysed by 4-hydroxy-tetrahydrodipicolinate reductase: AYJ57_16530. Alternatively: 2,3,4,5-Tetrahydrodipicolinate + NADP+ + H2O <=> (2S,4S)-4-Hydroxy-2,3,4,5-tetrahydrodipicolinate + NADPH + H+ (R04199, EC 1.17.1.8). Catalysed by 4-hydroxy-tetrahydrodipicolinate reductase: AYJ57_16530.
Step 5: 2,3,4,5-Tetrahydrodipicolinate <=> LL-2,6-Diaminoheptanedioate. Reaction R07613. No gene is listed for this step.
Step 6: LL-2,6-Diaminoheptanedioate <=> meso-2,6-Diaminoheptanedioate (R02735, EC 5.1.1.7). Catalysed by diaminopimelate epimerase: AYJ57_09955.
Step 7: meso-2,6-Diaminoheptanedioate <=> L-Lysine. meso-2,6-Diaminoheptanedioate <=> L-Lysine + CO2 (R00451, EC 4.1.1.20). Catalysed by diaminopimelate decarboxylase: AYJ57_08060.

Reaction sequence 14 (genes listed for only part of it)
Step 1: Acetyl-CoA + Oxaloacetate <=> Citrate. Citrate + CoA <=> Acetyl-CoA + H2O + Oxaloacetate (R00351, EC 2.3.3.1). Catalysed by citrate synthase: gltA (AYJ57_01355).
Step 2: Citrate <=> cis-Aconitate. Citrate <=> cis-Aconitate + H2O (R01325, EC 4.2.1.3). Catalysed by aconitate hydratase: AYJ57_01550; aconitate hydratase 2 / 2-methylisocitrate dehydratase: AYJ57_20320.
Step 3: cis-Aconitate <=> Isocitrate. Isocitrate <=> cis-Aconitate + H2O (R01900, EC 4.2.1.3). Catalysed by aconitate hydratase: AYJ57_01550; aconitate hydratase 2 / 2-methylisocitrate dehydratase: AYJ57_20320.
Step 4: Isocitrate <=> Glyoxylate. Reaction R00479. No gene is listed for this step.
Step 5: Acetyl-CoA + Glyoxylate <=> (S)-Malate. (S)-Malate + CoA <=> Acetyl-CoA + H2O + Glyoxylate (R00472, EC 2.3.3.9). Catalysed by malate synthase: AYJ57_01745.

This pathway is Biosynthesis of secondary metabolites - Salipiger sp. CCB-MM3.
KEGG pathway yan01110
Class: Pathway map
